One subsystem of AGORA2 Enterococcus faecalis TX0012, a genome-scale metabolic model of Enterococcus faecalis TX0012, version 2.01: 25 reactions and 35 genes.

1. 5-dehydro-D-gluconate reductase, EC 1.1.1.69
   5-Dehydro-D-gluconate + H+ + NADPH <-> D-gluconate + NADP+  (cytosol)
   Genes: WP_002362994.1

2. gluconokinase, EC 2.7.1.12
   ATP + D-gluconate -> 6-Phospho-D-gluconate + ADP + H+  (cytosol)
   Genes: HMPREF9499_RS07955 or HMPREF9499_RS07955

3. 6-phosphogluconate dehydratase, EC 4.2.1.12
   6-Phospho-D-gluconate -> 2-Dehydro-3-deoxy-D-gluconate 6-phosphate + H2O  (cytosol)

4. 2-dehydro-3-deoxy-phosphogluconate aldolase, EC 4.1.2.14
   2-Dehydro-3-deoxy-D-gluconate 6-phosphate -> Glyceraldehyde 3-phosphate + Pyruvate  (cytosol)

5. 2-Deoxy-D-ribose-5-phosphate acetaldehyde-lyase, EC 4.1.2.4
   2-deoxy-D-ribose 5-phosphate(2-) <-> Acetaldehyde + Glyceraldehyde 3-phosphate  (cytosol)
   Genes: HMPREF9499_RS06355

6. Transaldolase, EC 2.2.1.2
   Glyceraldehyde 3-phosphate + Sedoheptulose 7-phosphate <-> D-Erythrose 4-phosphate + D-Fructose 6-phosphate  (cytosol)
   Genes: 749496.3.441_41.peg

7. Sedoheptulose 1,7-bisphosphate D-glyceraldehyde-3-phosphate-lyase, EC 4.1.2.13
   Sedoheptulose 1,7-bisphosphate <-> Dihydroxyacetone phosphate + D-Erythrose 4-phosphate  (cytosol)
   Genes: HMPREF9499_RS07045

8. Transketolase, EC 2.2.1.1
   D-Erythrose 4-phosphate + D-xylulose 5-phosphate(2-) <-> D-Fructose 6-phosphate + Glyceraldehyde 3-phosphate  (cytosol)
   Genes: 749496.3.1130_42.peg

9. Transketolase, EC 2.2.1.1
   alpha-D-Ribose 5-phosphate + D-xylulose 5-phosphate(2-) <-> Glyceraldehyde 3-phosphate + Sedoheptulose 7-phosphate  (cytosol)
   Genes: 749496.3.1130_42.peg

10. ATPSedoheptulose 7-phosphate 1-phosphotransferase, EC 2.7.1.11
   ATP + Sedoheptulose 7-phosphate -> ADP + H+ + Sedoheptulose 1,7-bisphosphate  (cytosol)
   Genes: HMPREF9499_RS14655 or HMPREF9499_RS04390

11. Phosphogluconate Dehydrogenase, EC 1.1.1.351, 1.1.1.44
   6-Phospho-D-gluconate + NADP+ -> CO2 + NADPH + D-ribulose 5-phosphate(2-)  (cytosol)
   Genes: 749496.3.2251_18.peg or 749496.3.868_18.peg

12. Ribulose 5-Phosphate 3-Epimerase, EC 5.1.3.1
   D-ribulose 5-phosphate(2-) <-> D-xylulose 5-phosphate(2-)  (cytosol)
   Genes: (HMPREF9499_RS07495 or WP_002354925.1 or HMPREF9499_RS09215) or (HMPREF9499_RS16145 or WP_002356893.1)

13. Ribose-5-Phosphate Isomerase, EC 5.3.1.6
   alpha-D-Ribose 5-phosphate <-> D-ribulose 5-phosphate(2-)  (cytosol)
   Genes: HMPREF9499_RS06450 or WP_002363468.1

14. Deoxyribokinase, EC 2.7.1.15
   ATP + 2-deoxy-D-ribose -> 2-deoxy-D-ribose 5-phosphate(2-) + ADP + H+  (cytosol)
   Genes: WP_002355101.1 or HMPREF9499_RS13530

15. 2-Deoxy-D-Ribose 1-Phosphate 1, 5-Phosphomutase Ec:5.4.2.7
   2-Deoxy-D-ribose 1-phosphate <-> 2-deoxy-D-ribose 5-phosphate(2-)  (cytosol)
   Genes: WP_002356179.1 or HMPREF9499_RS06400

16. glucose 6-phosphate dehydrogenase
   D-Glucose 6-phosphate + NADP+ -> 6-phospho-D-glucono-1,5-lactone + H+ + NADPH  (cytosol)
   Genes: HMPREF9499_RS14445 or WP_002355906.1

17. 6-Phosphogluconolactonase, EC 3.1.1.31
   6-phospho-D-glucono-1,5-lactone + H2O -> 6-Phospho-D-gluconate + H+  (cytosol)
   Genes: 749496.3.2400_32.peg

18. Glucose dehydrogenase (ubiquinone-8 as acceptor)
   D-glucose [extracellular space] + H2O [extracellular space] + Ubiquinone-8 [cytosol] -> D-gluconate [extracellular space] + H+ [extracellular space] + Ubiquinol-8 [cytosol]

19. beta-D-Glucose:NAD+ 1-oxoreductase, EC 1.1.1.47
   beta D-glucose + NAD+ <-> Gluconolactone + H+ + NADH  (cytosol)
   Genes: 749496.3.536_16.peg

20. beta-D-Glucose:NADP+ 1-oxoreductase, EC 1.1.1.47
   beta D-glucose + NADP+ <-> Gluconolactone + H+ + NADPH  (cytosol)
   Genes: 749496.3.536_16.peg

21. ATP:Sedoheptulose 1-Phosphotransferase, EC 2.7.1.3
   Sedoheptulose + ATP <-> Sedoheptulose 1-phosphate + ADP + H+  (cytosol)
   Genes: HMPREF9499_RS06325

22. Phosphopentomutase, EC 5.4.2.-, 5.4.2.2, 5.4.2.7
   alpha-D-Ribose 1-phosphate <-> alpha-D-Ribose 5-phosphate  (cytosol)
   Genes: (HMPREF9499_RS06400 or WP_002356179.1) or (HMPREF9499_RS14180 or HMPREF9499_RS07670 or WP_002408364.1 or WP_002409061.1)

23. Phosphoribosylpyrophosphate Synthetase, EC 2.7.6.1
   ATP + alpha-D-Ribose 5-phosphate <-> AMP + H+ + 5-Phospho-alpha-D-ribose 1-diphosphate  (cytosol)
   Genes: HMPREF9499_RS07675 or HMPREF9499_RS15875 or WP_002381060.1

24. Ribokinase, EC 2.7.1.15
   ATP + D-ribose -> ADP + H+ + alpha-D-Ribose 5-phosphate  (cytosol)
   Genes: HMPREF9499_RS13530 or WP_002355101.1

25. D-Ribulokinase, EC 2.7.1.47
   ATP + D-ribulose -> ADP + H+ + D-ribulose 5-phosphate(2-)  (cytosol)
   Genes: WP_002359422.1 or HMPREF9499_RS12585

Subsystem: Pentose phosphate pathway